Starch and sucrose metabolism in Catabacter hongkongensis (metagenomic species pangenome msp_1397c)
Subsystem of Gut microbiome atlas model msp_1397c, a genome-scale metabolic model of Catabacter hongkongensis (metagenomic species pangenome msp_1397c). It holds 7 reactions.
The model file names no subsystems; reactions are grouped by the subsystem or pathway that their identifiers have in BiGG, VMH, KEGG or MetaCyc, so a group may be only a fragment of its pathway.

reaction | equation | compartment | EC | gene rule | PMID
Sucrose 6-phosphate fructohydrolase | H2O + 6-Phosphosucrose -> D-glucose-6-phosphate + D-Fructose | cytosol | 3.2.1.26 | - | -
1,4-alpha-D-Glucan:orthophosphate alpha-D-glucosyltransferase | Phosphate + H+ + Starch <-> Glucose-1-phosphate + Amylose | cytosol | 2.4.1.1 | - | -
ATP:alpha-D-glucose-1-phosphate adenyltransferase | ATP + Glucose-1-phosphate <-> PPi + ADPglucose | cytosol | 2.7.7.27 | - | -
1,4-alpha-D-Glucan maltohydrolase | Starch -> 4 D-Glucose + Maltose | cytosol | 3.2.1.2 | - | -
Amylomaltase (maltotriose) | Maltose + Amylotriose <-> D-Glucose + Maltotetraose | cytosol | 2.4.1.25 | - | -
Amylomaltase (maltotetraose) | Maltose + Maltotetraose <-> D-Glucose + Maltopentaose | cytosol | 2.4.1.25 | - | -
Amylomaltase (maltopentaose) | Maltose + Maltopentaose <-> D-Glucose + Maltohexaose | cytosol | 2.4.1.25 | - | -